Pathway: Vitamin B6 metabolism - Vibrio cholerae O1 IEC224
KEGG pathway vci00750
Organism: Vibrio cholerae O1 IEC224 (Prokaryotes > Bacteria > other Gammaproteobacteria > Vibrio)
The steps and any description are KEGG's general ones. This genome's genes are matched to them by orthology.
Class: Metabolism > Metabolism of cofactors and vitamins

Pyridoxal phosphate biosynthesis, erythrose-4P => pyridoxal-P (module M00124, complete in this genome):
(1) D-Erythrose 4-phosphate <=> 4-Phospho-D-erythronate. D-Erythrose 4-phosphate + NAD+ + H2O <=> 4-Phospho-D-erythronate + NADH + H+ (R01825, EC 1.2.1.72). Catalysed by D-erythrose 4-phosphate dehydrogenase: O3Y_02220.
(2) 4-Phospho-D-erythronate <=> 2-Oxo-3-hydroxy-4-phosphobutanoate. 4-Phospho-D-erythronate + NAD+ <=> 2-Oxo-3-hydroxy-4-phosphobutanoate + NADH + H+ (R04210, EC 1.1.1.290). Catalysed by erythronate-4-phosphate dehydrogenase: O3Y_10175.
(3) 2-Oxo-3-hydroxy-4-phosphobutanoate <=> O-Phospho-4-hydroxy-L-threonine. O-Phospho-4-hydroxy-L-threonine + 2-Oxoglutarate <=> 2-Oxo-3-hydroxy-4-phosphobutanoate + L-Glutamate (R05085, EC 2.6.1.52). Catalysed by phosphoserine aminotransferase: O3Y_05405.
(4) O-Phospho-4-hydroxy-L-threonine => 2-Amino-3-oxo-4-phosphonooxybutyrate. O-Phospho-4-hydroxy-L-threonine + NAD+ <=> 2-Amino-3-oxo-4-phosphonooxybutyrate + NADH + H+ (R05681, EC 1.1.1.262). Catalysed by 4-hydroxythreonine-4-phosphate dehydrogenase: pdxA (O3Y_02060).
(5) 2-Amino-3-oxo-4-phosphonooxybutyrate => 3-Amino-2-oxopropyl phosphate. 2-Amino-3-oxo-4-phosphonooxybutyrate <=> 3-Amino-2-oxopropyl phosphate + CO2 (R07406, EC 1.1.1.262). Catalysed by 4-hydroxythreonine-4-phosphate dehydrogenase: pdxA.
(6) 3-Amino-2-oxopropyl phosphate => Pyridoxine phosphate. 3-Amino-2-oxopropyl phosphate + 1-Deoxy-D-xylulose 5-phosphate <=> Pyridoxine phosphate + Orthophosphate + 2 H2O (R05838, EC 2.6.99.2). Catalysed by pyridoxine 5-phosphate synthase: O3Y_11785.
(7) Pyridoxine phosphate => Pyridoxal phosphate. Pyridoxine phosphate + Oxygen <=> Hydrogen peroxide + Pyridoxal phosphate (R00278, EC 1.4.3.5). Catalysed by pyridoxamine 5'-phosphate oxidase: O3Y_18528.

Further reactions:
* O-Phospho-4-hydroxy-L-threonine => 4-Hydroxy-L-threonine. O-Phospho-4-hydroxy-L-threonine + H2O <=> 4-Hydroxy-L-threonine + Orthophosphate (R05086, EC 4.2.3.1). Catalysed by threonine synthase: O3Y_11315.
* Pyridoxal phosphate => Pyridoxal. Pyridoxal phosphate + H2O <=> Pyridoxal + Orthophosphate (R00173, EC 3.1.3.74). Catalysed by pyridoxal phosphatase: O3Y_14603; sugar-phosphatase / pyridoxal phosphatase: O3Y_00600.
* Pyridoxine <=> Pyridoxal. Pyridoxine + Oxygen <=> Pyridoxal + Hydrogen peroxide (R01711, EC 1.4.3.5). Catalysed by pyridoxamine 5'-phosphate oxidase: O3Y_18528.
* Pyridoxine phosphate => Pyridoxine. Pyridoxine + Orthophosphate <=> Pyridoxine phosphate + H2O (R01911, EC 3.1.3.74). Catalysed by sugar-phosphatase / pyridoxal phosphatase: O3Y_00600.
* Pyridoxamine phosphate => Pyridoxal phosphate. Pyridoxamine phosphate + H2O + Oxygen <=> Pyridoxal phosphate + Ammonia + Hydrogen peroxide (R00277, EC 1.4.3.5). Catalysed by pyridoxamine 5'-phosphate oxidase: O3Y_18528.
* Pyridoxamine <=> Pyridoxal. Pyridoxamine + H2O + Oxygen <=> Pyridoxal + Ammonia + Hydrogen peroxide (R01710, EC 1.4.3.5). Catalysed by pyridoxamine 5'-phosphate oxidase: O3Y_18528.

Modules complete in this genome:
* Pyridoxal phosphate biosynthesis, erythrose-4P => pyridoxal-P (M00124)
